Pathway: 2-Oxocarboxylic acid metabolism - Ferruginibacter lapsinanis
KEGG pathway flp01210
Organism: Ferruginibacter lapsinanis (Prokaryotes > Bacteria > Bacteroidota > Ferruginibacter)
Projected from a reference pathway through KEGG orthologs, so not all of it need apply to this organism.
Only part of this genome's gene assignments is listed here.
Class: Pathway map

Valine/isoleucine biosynthesis, pyruvate => valine / 2-oxobutanoate => isoleucine (module M00019, complete in this genome)
1) Pyruvate => (S)-2-Acetolactate. (S)-2-Acetolactate + CO2 <=> 2 Pyruvate (R00226, EC 2.2.1.6). Catalysed by acetolactate synthase I/II/III large subunit: ilvB (LK994_10985); acetolactate synthase I/III small subunit: ilvN (LK994_10990).
2) (S)-2-Acetolactate <=> 3-Hydroxy-3-methyl-2-oxobutanoic acid (R05071, EC 1.1.1.86). Catalysed by ketol-acid reductoisomerase: ilvC (LK994_10995).
3) 3-Hydroxy-3-methyl-2-oxobutanoic acid => (R)-2,3-Dihydroxy-3-methylbutanoate. (R)-2,3-Dihydroxy-3-methylbutanoate + NADP+ <=> 3-Hydroxy-3-methyl-2-oxobutanoic acid + NADPH + H+ (R04440, EC 1.1.1.86). Catalysed by ketol-acid reductoisomerase: ilvC.
Alternative to steps 2-3: (S)-2-Acetolactate => (R)-2,3-Dihydroxy-3-methylbutanoate. (R)-2,3-Dihydroxy-3-methylbutanoate + NADP+ <=> (S)-2-Acetolactate + NADPH + H+ (R04439, EC 1.1.1.86). Catalysed by ketol-acid reductoisomerase: ilvC.
4) (R)-2,3-Dihydroxy-3-methylbutanoate => 3-Methyl-2-oxobutanoic acid. (R)-2,3-Dihydroxy-3-methylbutanoate <=> 3-Methyl-2-oxobutanoic acid + H2O (R04441, EC 4.2.1.9). Catalysed by dihydroxy-acid dehydratase: ilvD (LK994_10980).
5) 3-Methyl-2-oxobutanoic acid <=> L-Valine. L-Valine + 2-Oxoglutarate <=> 3-Methyl-2-oxobutanoic acid + L-Glutamate (R01214, EC 2.6.1.42). Catalysed by branched-chain amino acid aminotransferase: LK994_07745, LK994_09880.
6) New starting compound: 2-Oxobutanoate => (S)-2-Aceto-2-hydroxybutanoate. Pyruvate + 2-Oxobutanoate <=> (S)-2-Aceto-2-hydroxybutanoate + CO2 (R08648, EC 2.2.1.6). Catalysed by acetolactate synthase I/II/III large subunit: ilvB; acetolactate synthase I/III small subunit: ilvN.
7) (S)-2-Aceto-2-hydroxybutanoate <=> (R)-3-Hydroxy-3-methyl-2-oxopentanoate (R05069, EC 1.1.1.86). Catalysed by ketol-acid reductoisomerase: ilvC.
8) (R)-3-Hydroxy-3-methyl-2-oxopentanoate => (R)-2,3-Dihydroxy-3-methylpentanoate. (R)-2,3-Dihydroxy-3-methylpentanoate + NADP+ <=> (R)-3-Hydroxy-3-methyl-2-oxopentanoate + NADPH + H+ (R05068, EC 1.1.1.86). Catalysed by ketol-acid reductoisomerase: ilvC.
9) (R)-2,3-Dihydroxy-3-methylpentanoate => (S)-3-Methyl-2-oxopentanoic acid. (R)-2,3-Dihydroxy-3-methylpentanoate <=> (S)-3-Methyl-2-oxopentanoic acid + H2O (R05070, EC 4.2.1.9). Catalysed by dihydroxy-acid dehydratase: ilvD.
10) (S)-3-Methyl-2-oxopentanoic acid <=> L-Isoleucine. L-Isoleucine + 2-Oxoglutarate <=> (S)-3-Methyl-2-oxopentanoic acid + L-Glutamate (R02199, EC 2.6.1.42). Catalysed by branched-chain amino acid aminotransferase: LK994_07745, LK994_09880.

Citrate cycle, first carbon oxidation, oxaloacetate => 2-oxoglutarate (module M00010, complete in this genome)
1) Oxaloacetate + Acetyl-CoA => Citrate. Citrate + CoA <=> Acetyl-CoA + H2O + Oxaloacetate (R00351, EC 2.3.3.1). Catalysed by citrate synthase: LK994_01115.
2) Citrate => Isocitrate. Citrate <=> cis-Aconitate + H2O (R01325, EC 4.2.1.3). Catalysed by aconitate hydratase A / 2-methylisocitrate dehydratase: LK994_00390. Then: Isocitrate <=> cis-Aconitate + H2O (R01900, EC 4.2.1.3). Catalysed by aconitate hydratase A / 2-methylisocitrate dehydratase: LK994_00390. Alternatively: Citrate <=> Isocitrate (R01324, EC 4.2.1.3). Catalysed by aconitate hydratase A / 2-methylisocitrate dehydratase: LK994_00390.
3) Isocitrate => 2-Oxoglutarate. Isocitrate + NADP+ <=> Oxalosuccinate + NADPH + H+ (R01899, EC 1.1.1.42). Catalysed by isocitrate dehydrogenase: LK994_06995. Then: Oxalosuccinate <=> 2-Oxoglutarate + CO2 (R00268, EC 1.1.1.42). Catalysed by isocitrate dehydrogenase: LK994_06995. Alternatively: Isocitrate + NADP+ <=> 2-Oxoglutarate + CO2 + NADPH + H+ (R00267, EC 1.1.1.42). Catalysed by isocitrate dehydrogenase: LK994_06995.

Isoleucine biosynthesis, pyruvate => 2-oxobutanoate (module M00535, complete in this genome)
1) Pyruvate => (R)-2-Methylmalate. Acetyl-CoA + Pyruvate + H2O <=> (R)-2-Methylmalate + CoA (R07399, EC 2.3.3.21). Catalysed by (R)-citramalate synthase: LK994_05805.
2) (R)-2-Methylmalate => 2-Methylmaleate. (R)-2-Methylmalate <=> 2-Methylmaleate + H2O (R03896, EC 4.2.1.35). Catalysed by 3-isopropylmalate/(R)-2-methylmalate dehydratase large subunit: leuC (LK994_05820); 3-isopropylmalate/(R)-2-methylmalate dehydratase small subunit: leuD (LK994_05810).
3) 2-Methylmaleate => D-erythro-3-Methylmalate. 2-Methylmaleate + H2O <=> D-erythro-3-Methylmalate (R03898, EC 4.2.1.35). Catalysed by 3-isopropylmalate/(R)-2-methylmalate dehydratase large subunit: leuC; 3-isopropylmalate/(R)-2-methylmalate dehydratase small subunit: leuD.
4) D-erythro-3-Methylmalate => 2-Oxobutanoate. 2-Oxobutanoate + CO2 + NADH + H+ <=> D-erythro-3-Methylmalate + NAD+ (R00994, EC 1.1.1.85). Catalysed by 3-isopropylmalate dehydrogenase: leuB (LK994_05800), leuB (LK994_10975).

Leucine biosynthesis, 2-oxoisovalerate => 2-oxoisocaproate (module M00432, complete in this genome)
1) 3-Methyl-2-oxobutanoic acid + Acetyl-CoA => alpha-Isopropylmalate. alpha-Isopropylmalate + CoA <=> Acetyl-CoA + 3-Methyl-2-oxobutanoic acid + H2O (R01213, EC 2.3.3.13). Catalysed by 2-isopropylmalate synthase: LK994_10965.
2) alpha-Isopropylmalate => (2R,3S)-3-Isopropylmalate. alpha-Isopropylmalate <=> 2-Isopropylmaleate + H2O (R03968, EC 4.2.1.33). Catalysed by 3-isopropylmalate/(R)-2-methylmalate dehydratase large subunit: leuC; 3-isopropylmalate/(R)-2-methylmalate dehydratase small subunit: leuD. Then: (2R,3S)-3-Isopropylmalate <=> 2-Isopropylmaleate + H2O (R04001, EC 4.2.1.33). Catalysed by 3-isopropylmalate/(R)-2-methylmalate dehydratase large subunit: leuC; 3-isopropylmalate/(R)-2-methylmalate dehydratase small subunit: leuD.
3) (2R,3S)-3-Isopropylmalate => 4-Methyl-2-oxopentanoate. (2R,3S)-3-Isopropylmalate + NAD+ <=> (2S)-2-Isopropyl-3-oxosuccinate + NADH + H+ (R04426, EC 1.1.1.85). Catalysed by 3-isopropylmalate dehydrogenase: leuB. Then: 4-Methyl-2-oxopentanoate + CO2 <=> (2S)-2-Isopropyl-3-oxosuccinate (R01652). Non-enzymatic.

Pyruvate oxidation, pyruvate => acetyl-CoA (module M00307, complete in this genome)
1) Pyruvate + Thiamin diphosphate => 2-(alpha-Hydroxyethyl)thiamine diphosphate. Pyruvate + Thiamin diphosphate <=> 2-(alpha-Hydroxyethyl)thiamine diphosphate + CO2 (R00014, EC 1.2.4.1, 2.2.1.6). Catalysed by pyruvate dehydrogenase E1 component subunit alpha: pdhA (LK994_12250); pyruvate dehydrogenase E1 component subunit beta: LK994_11585; acetolactate synthase I/II/III large subunit: ilvB; acetolactate synthase I/III small subunit: ilvN.
2) 2-(alpha-Hydroxyethyl)thiamine diphosphate + Enzyme N6-(lipoyl)lysine <=> [Dihydrolipoyllysine-residue acetyltransferase] S-acetyldihydrolipoyllysine + Thiamin diphosphate (R03270, EC 1.2.4.1). Catalysed by pyruvate dehydrogenase E1 component subunit alpha: pdhA; pyruvate dehydrogenase E1 component subunit beta: LK994_11585.
3) [Dihydrolipoyllysine-residue acetyltransferase] S-acetyldihydrolipoyllysine => Acetyl-CoA + Enzyme N6-(dihydrolipoyl)lysine. Acetyl-CoA + Enzyme N6-(dihydrolipoyl)lysine <=> CoA + [Dihydrolipoyllysine-residue acetyltransferase] S-acetyldihydrolipoyllysine (R02569, EC 2.3.1.12). Catalysed by pyruvate dehydrogenase E2 component (dihydrolipoyllysine-residue acetyltransferase): LK994_02450.
Alternative to steps 1-3: Pyruvate => Acetyl-CoA. Pyruvate + CoA + NAD+ <=> Acetyl-CoA + CO2 + NADH + H+ (R00209, EC 1.2.1.104). Catalysed by pyruvate dehydrogenase E1 component subunit alpha: pdhA; pyruvate dehydrogenase E1 component subunit beta: LK994_11585; dihydrolipoyl dehydrogenase: lpdA (LK994_09615); pyruvate dehydrogenase E2 component (dihydrolipoyllysine-residue acetyltransferase): LK994_02450. Alternatively: 2 Reduced ferredoxin + Acetyl-CoA + CO2 + 2 H+ <=> 2 Oxidized ferredoxin + Pyruvate + CoA (R01196, EC 1.2.7.1, 1.2.7.11). Catalysed by 2-oxoglutarate/2-oxoacid ferredoxin oxidoreductase subunit alpha: LK994_06210; 2-oxoglutarate/2-oxoacid ferredoxin oxidoreductase subunit beta: LK994_04180; pyruvate-ferredoxin/flavodoxin oxidoreductase: nifJ (LK994_03890). Alternatively: Pyruvate + CoA + Oxidized flavodoxin <=> Acetyl-CoA + CO2 + Reduced flavodoxin (R10866, EC 1.2.8.1). Catalysed by pyruvate-ferredoxin/flavodoxin oxidoreductase: nifJ.
4) Enzyme N6-(dihydrolipoyl)lysine => Enzyme N6-(lipoyl)lysine. Enzyme N6-(dihydrolipoyl)lysine + NAD+ <=> Enzyme N6-(lipoyl)lysine + NADH + H+ (R07618, EC 1.8.1.4). Catalysed by dihydrolipoyl dehydrogenase: lpdA.

Ornithine biosynthesis, glutamate => ornithine (module M00028, partly present)
1) L-Glutamate => N-Acetyl-L-glutamate. Reaction R00259.
2) N-Acetyl-L-glutamate => N-Acetyl-L-glutamate 5-phosphate. ATP + N-Acetyl-L-glutamate <=> ADP + N-Acetyl-L-glutamate 5-phosphate (R02649, EC 2.7.2.8). Catalysed by acetylglutamate kinase: argB (LK994_08375).
3) N-Acetyl-L-glutamate 5-phosphate => N-Acetyl-L-glutamate 5-semialdehyde. N-Acetyl-L-glutamate 5-semialdehyde + Orthophosphate + NADP+ <=> N-Acetyl-L-glutamate 5-phosphate + NADPH + H+ (R03443, EC 1.2.1.38). Catalysed by N-acetyl-gamma-glutamyl-phosphate reductase: argC (LK994_08360).
4) N-Acetyl-L-glutamate 5-semialdehyde => N-Acetylornithine. N-Acetylornithine + 2-Oxoglutarate <=> N-Acetyl-L-glutamate 5-semialdehyde + L-Glutamate (R02283, EC 2.6.1.11). Catalysed by acetylornithine/N-succinyldiaminopimelate aminotransferase: LK994_08365.
5) N-Acetylornithine => L-Ornithine. N-Acetylornithine + H2O <=> Acetate + L-Ornithine (R00669, EC 3.5.1.16). Catalysed by acetylornithine deacetylase: LK994_08380.

Further reactions
L-Aspartate => 4-Phospho-L-aspartate. ATP + L-Aspartate <=> ADP + 4-Phospho-L-aspartate (R00480, EC 2.7.2.4). Catalysed by aspartate kinase: LK994_00020, LK994_01675.
4-Phospho-L-aspartate => L-Aspartate 4-semialdehyde. L-Aspartate 4-semialdehyde + Orthophosphate + NADP+ <=> 4-Phospho-L-aspartate + NADPH + H+ (R02291, EC 1.2.1.11). Catalysed by aspartate-semialdehyde dehydrogenase: LK994_04175.
Links 2-Oxoglutarate + L-Phenylalanine and L-Glutamate + Phenylpyruvate. L-Phenylalanine + 2-Oxoglutarate <=> Phenylpyruvate + L-Glutamate (R00694, EC 2.6.1.1). Catalysed by aspartate aminotransferase: LK994_06965, LK994_09140.
Links 2-Oxoglutarate + L-Tyrosine and L-Glutamate + 3-(4-Hydroxyphenyl)pyruvate. L-Tyrosine + 2-Oxoglutarate <=> 3-(4-Hydroxyphenyl)pyruvate + L-Glutamate (R00734, EC 2.6.1.1). Catalysed by aspartate aminotransferase: LK994_06965, LK994_09140.
2-Oxoglutarate => Succinyl-CoA. 2 Reduced ferredoxin + Succinyl-CoA + CO2 + 2 H+ <=> 2 Oxidized ferredoxin + 2-Oxoglutarate + CoA (R01197, EC 1.2.7.11, 1.2.7.3). Catalysed by 2-oxoglutarate/2-oxoacid ferredoxin oxidoreductase subunit alpha: LK994_06210; 2-oxoglutarate/2-oxoacid ferredoxin oxidoreductase subunit beta: LK994_04180.
2-Oxoglutarate => Succinyl-CoA. 2-Oxoglutarate + CoA + NAD+ <=> Succinyl-CoA + CO2 + NADH + H+ (R08549, EC 1.2.1.105). Catalysed by 2-oxoglutarate dehydrogenase E1 component: LK994_01805; dihydrolipoyl dehydrogenase: lpdA; 2-oxoglutarate dehydrogenase E2 component (dihydrolipoamide succinyltransferase): odhB (LK994_01820), LK994_08150.
2-Oxoadipate => Glutaryl-CoA. 2-Oxoadipate + CoA + NAD+ <=> Glutaryl-CoA + CO2 + NADH + H+ (R01933, EC 1.2.1.-). Catalysed by dihydrolipoyl dehydrogenase: lpdA; 2-oxoglutarate dehydrogenase E2 component (dihydrolipoamide succinyltransferase): odhB, LK994_08150.
3-Methyl-2-oxobutanoic acid => 2-Methylpropanoyl-CoA. 3-Methyl-2-oxobutanoic acid + CoA + NAD+ <=> 2-Methylpropanoyl-CoA + CO2 + NADH + H+ (R01210, EC 1.2.1.25). Catalysed by dihydrolipoyl dehydrogenase: lpdA; 2-oxoisovalerate dehydrogenase E1 component: LK994_04705.
2-Oxobutanoate <=> (S)-2-Aminobutanoate. (S)-2-Aminobutanoate + 2-Oxoglutarate <=> 2-Oxobutanoate + L-Glutamate (R10991, EC 2.6.1.42). Catalysed by branched-chain amino acid aminotransferase: LK994_07745, LK994_09880.
(S)-3-Methyl-2-oxopentanoic acid => (S)-2-Methylbutanoyl-CoA. (S)-3-Methyl-2-oxopentanoic acid + CoA + NAD+ <=> (S)-2-Methylbutanoyl-CoA + CO2 + NADH + H+ (R03171, EC 1.2.1.25). Catalysed by dihydrolipoyl dehydrogenase: lpdA; 2-oxoisovalerate dehydrogenase E1 component: LK994_04705.
Oxaloacetate <=> L-Aspartate. L-Aspartate + 2-Oxoglutarate <=> Oxaloacetate + L-Glutamate (R00355, EC 2.6.1.1). Catalysed by aspartate aminotransferase: LK994_06965, LK994_09140.
alpha-Isopropylmalate => (2R,3S)-3-Isopropylmalate. (2R,3S)-3-Isopropylmalate <=> alpha-Isopropylmalate (R10170, EC 4.2.1.33). Catalysed by 3-isopropylmalate/(R)-2-methylmalate dehydratase large subunit: leuC; 3-isopropylmalate/(R)-2-methylmalate dehydratase small subunit: leuD.
(2R,3S)-3-Isopropylmalate => 4-Methyl-2-oxopentanoate. (2R,3S)-3-Isopropylmalate + NAD+ <=> 4-Methyl-2-oxopentanoate + CO2 + NADH + H+ (R10052, EC 1.1.1.85). Catalysed by 3-isopropylmalate dehydrogenase: leuB.
4-Methyl-2-oxopentanoate <=> L-Leucine. L-Leucine + 2-Oxoglutarate <=> 4-Methyl-2-oxopentanoate + L-Glutamate (R01090, EC 2.6.1.42). Catalysed by branched-chain amino acid aminotransferase: LK994_07745, LK994_09880.
4-Methyl-2-oxopentanoate => 3-Methylbutanoyl-CoA. 4-Methyl-2-oxopentanoate + CoA + NAD+ <=> 3-Methylbutanoyl-CoA + CO2 + NADH + H+ (R01651, EC 1.2.1.25). Catalysed by dihydrolipoyl dehydrogenase: lpdA; 2-oxoisovalerate dehydrogenase E1 component: LK994_04705.
2-(2'-Methylthio)ethylmalic acid <=> 3-(2'-Methylthio)ethylmalic acid (R08620, EC 4.2.1.170). Catalysed by 3-isopropylmalate/(R)-2-methylmalate dehydratase large subunit: leuC.
Links 2-Oxo-5-methylthiopentanoic acid and Homomethionine. 2-Oxo-5-methylthiopentanoic acid + L-Amino acid <=> Homomethionine + 2-Oxo acid (R08622, EC 2.6.1.-). Catalysed by branched-chain amino acid aminotransferase: LK994_07745, LK994_09880.
2-(3'-Methylthio)propylmalic acid <=> 3-(3'-Methylthio)propylmalic acid (R08624, EC 4.2.1.170). Catalysed by 3-isopropylmalate/(R)-2-methylmalate dehydratase large subunit: leuC.
Links 2-Oxo-6-methylthiohexanoic acid and Dihomomethionine. 2-Oxo-6-methylthiohexanoic acid + L-Amino acid <=> Dihomomethionine + 2-Oxo acid (R08626, EC 2.6.1.-). Catalysed by branched-chain amino acid aminotransferase: LK994_07745, LK994_09880.
2-(4'-Methylthio)butylmalic acid <=> 3-(4'-Methylthio)butylmalic acid (R08628, EC 4.2.1.170). Catalysed by 3-isopropylmalate/(R)-2-methylmalate dehydratase large subunit: leuC.
2-(5'-Methylthio)pentylmalic acid <=> 3-(5'-Methylthio)pentylmalic acid (R08634, EC 4.2.1.170). Catalysed by 3-isopropylmalate/(R)-2-methylmalate dehydratase large subunit: leuC.
2-(6'-Methylthio)hexylmalic acid <=> 3-(6'-Methylthio)hexylmalic acid (R08641, EC 4.2.1.170). Catalysed by 3-isopropylmalate/(R)-2-methylmalate dehydratase large subunit: leuC.
2-(7'-Methylthio)heptylmalic acid <=> 3-(7'-Methylthio)heptylmalic acid (R08645, EC 4.2.1.170). Catalysed by 3-isopropylmalate/(R)-2-methylmalate dehydratase large subunit: leuC.

Modules complete in this genome
Valine/isoleucine biosynthesis, pyruvate => valine / 2-oxobutanoate => isoleucine (M00019)
Citrate cycle, first carbon oxidation, oxaloacetate => 2-oxoglutarate (M00010)
Citrate cycle, second carbon oxidation, 2-oxoglutarate => oxaloacetate (M00011)
Isoleucine biosynthesis, pyruvate => 2-oxobutanoate (M00535)
Leucine biosynthesis, 2-oxoisovalerate => 2-oxoisocaproate (M00432)
Pyruvate oxidation, pyruvate => acetyl-CoA (M00307)
